Purine metabolism in Pseudomonas aeruginosa
Subsystem of Pseudomonas_aeruginosa_BLD15_1_SEED_model (liaochen1988/Source_code_for_Pseudomonas_Metabolomics_Paper), a genome-scale metabolic model of Pseudomonas aeruginosa. It holds 55 reactions and 56 genes.
The model file names no subsystems; reactions are grouped by the subsystem or pathway that their identifiers have in BiGG, VMH, KEGG or MetaCyc, so a group may be only a fragment of its pathway.

1. guanosine 3 5 bisdiphosphate 3 diphosphohydrolase, EC 3.1.7.2
   H2O + Guanosine 3',5'-bis(diphosphate) → PPi + GDP  (cytosol_0)
   Genes: fig|287.6641.peg.6381

2. ATP:AMP phosphotransferase, EC 2.7.4.3
   ATP + AMP + H+ ⇌ 2 ADP  (cytosol_0)
   Genes: fig|287.6641.peg.1406

3. AMP phosphoribohydrolase, EC 3.2.2.4
   H2O + AMP ⇌ ribose-5-phosphate + Adenine  (cytosol_0)
   Genes: fig|287.6641.peg.1063

4. Adenosine ribohydrolase, EC 3.2.2.1, 3.2.2.7, 3.2.2.8
   H2O + Adenosine ⇌ D-Ribose + Adenine  (cytosol_0)
   Genes: fig|287.6641.peg.158 or fig|287.6641.peg.496

5. Xanthosine ribohydrolase, EC 3.2.2.1, 3.2.2.8
   H2O + Xanthosine ⇌ D-Ribose + XAN  (cytosol_0)
   Genes: fig|287.6641.peg.158

6. Inosine ribohydrolase, EC 3.2.2.1, 3.2.2.2, 3.2.2.8
   H2O + Inosine ⇌ D-Ribose + HYXN  (cytosol_0)
   Genes: fig|287.6641.peg.158

7. Guanosine ribohydrolase, EC 3.2.2.1, 3.2.2.8
   H2O + Guanosine ⇌ D-Ribose + Guanine  (cytosol_0)
   Genes: fig|287.6641.peg.158

8. GMP diphosphate 5 phospho alpha D ribosyltransferase, EC 2.4.2.22, 2.4.2.7, 2.4.2.8
   PRPP + Guanine → PPi + H+ + GMP  (cytosol_0)
   Genes: fig|287.6641.peg.5544

9. Guanosine 3',5'-cyclic phosphate 5'-nucleotidohydrolase, EC 3.1.4.17, 3.1.4.35
   H2O + cGMP ⇌ H+ + GMP  (cytosol_0)
   Genes: fig|287.6641.peg.5893

10. ATP GMP phosphotransferase, EC 2.7.4.8
   ATP + H+ + GMP ⇌ ADP + GDP  (cytosol_0)
   Genes: fig|287.6641.peg.6379 or fig|287.6641.peg.6379

11. Guanine aminohydrolase, EC 3.5.4.3
   H2O + H+ + Guanine → NH3 + XAN  (cytosol_0)
   Genes: (fig|287.6641.peg.148 or fig|287.6641.peg.3044 or fig|287.6641.peg.4228 or fig|287.6641.peg.157) or fig|287.6641.peg.163

12. hypoxanthine NAD oxidoreductase, EC 1.17.1.4
   H2O + NAD + HYXN ⇌ NADH + H+ + XAN  (cytosol_0)
   Genes: fig|287.6641.peg.3694 or fig|287.6641.peg.4226 or fig|287.6641.peg.4225 or fig|287.6641.peg.4225

13. xanthine:NAD+ oxidoreductase, EC 1.1.1.204, 1.17.1.4
   H2O + NAD + XAN → NADH + H+ + Urate  (cytosol_0)
   Genes: fig|287.6641.peg.3694 or (fig|287.6641.peg.4226 and fig|287.6641.peg.4225 and fig|287.6641.peg.4225)

14. XMP:pyrophosphate phosphoribosyltransferase, EC 2.4.2.22, 2.4.2.8
   PRPP + XAN → PPi + H+ + XMP  (cytosol_0)
   Genes: fig|287.6641.peg.5544 or fig|287.6641.peg.6339

15. IMP:NAD+ oxidoreductase, EC 1.1.1.205
   H2O + NAD + IMP ⇌ NADH + H+ + XMP  (cytosol_0)
   Genes: fig|287.6641.peg.1283

16. IMP diphosphate phospho D ribosyltransferase, EC 2.4.2.8
   PRPP + HYXN → PPi + H+ + IMP  (cytosol_0)
   Genes: fig|287.6641.peg.5544

17. IMP:L-aspartate ligase (GDP-forming), EC 6.3.4.4
   GTP + L-Aspartate + IMP → Phosphate + GDP + 2 H+ + Adenylosuccinate  (cytosol_0)
   Genes: fig|287.6641.peg.5861

18. N6 1 2 dicarboxyethylAMP AMP lyase fumarate forming, EC 4.3.2.2
   Adenylosuccinate ⇌ AMP + Fumarate  (cytosol_0)
   Genes: fig|287.6641.peg.2726 or fig|287.6641.peg.2726

19. 1 5 Phosphoribosyl 5 amino 4 N succinocarboxamide imidazole AMP lyase, EC 4.3.2.2
   SAICAR ⇌ H+ + Fumarate + AICAR  (cytosol_0)
   Genes: fig|287.6641.peg.2726 or fig|287.6641.peg.2726

20. 10 Formyltetrahydrofolate 5 phosphoribosyl 5 amino 4 imidazolecarboxamide formyltransferase, EC 2.1.2.3
   10-Formyltetrahydrofolate + AICAR ⇌ Tetrahydrofolate + FAICAR  (cytosol_0)
   Genes: fig|287.6641.peg.5773 and fig|287.6641.peg.5773

21. 10 Formyltetrahydrofolate 5 phosphoribosylglycinamide formyltransferase, EC 2.1.2.2
   10-Formyltetrahydrofolate + GAR ⇌ H+ + Tetrahydrofolate + N-Formyl-GAR  (cytosol_0)
   Genes: fig|287.6641.peg.4828 or fig|287.6641.peg.4828

22. 5 Phosphoribosylformylglycinamide L glutamine amido ligase ADP forming, EC 6.3.5.3
   H2O + ATP + L-Glutamine + N-Formyl-GAR → ADP + Phosphate + L-Glutamate + H+ + 5'-Phosphoribosylformylglycinamidine  (cytosol_0)
   Genes: fig|287.6641.peg.1324 and unknown gene and fig|287.6641.peg.1324

23. 2 Formamido N1 5 phosphoribosylacetamidine cyclo ligase ADP forming, EC 6.3.3.1
   ATP + 5'-Phosphoribosylformylglycinamidine ⇌ ADP + Phosphate + H+ + AIR  (cytosol_0)
   Genes: fig|287.6641.peg.4827 or fig|287.6641.peg.4827

24. IMP 1,2-hydrolase (decyclizing), EC 2.1.2.3, 3.5.4.10
   H2O + IMP ⇌ FAICAR  (cytosol_0)
   Genes: fig|287.6641.peg.5773 and fig|287.6641.peg.5773

25. AMP diphosphate phospho D ribosyltransferase, EC 2.4.2.7, 2.4.2.8
   PRPP + Adenine → PPi + AMP + H+  (cytosol_0)
   Genes: fig|287.6641.peg.4206

26. 2 Deoxyguanosine 5 triphosphate oxydized thioredoxin 2 oxidoreductase, EC 1.17.4.2
   GTP + trdrd → H2O + dGTP + trdox  (cytosol_0)
   Genes: fig|287.6641.peg.3706

27. ATP dGDP phosphotransferase, EC 2.7.4.6
   ATP + dGDP ⇌ ADP + dGTP  (cytosol_0)
   Genes: fig|287.6641.peg.1244

28. Allantoate amidinohydrolase, EC 3.5.3.4
   H2O + Allantoate ⇌ Urea + Ureidoglycolate  (cytosol_0)
   Genes: fig|287.6641.peg.4235

29. Urea amidohydrolase, EC 3.5.1.5
   H2O + 2 H+ + Urea → CO2 + 2 NH3  (cytosol_0)
   Genes: (fig|287.6641.peg.5785 and fig|287.6641.peg.5788 and fig|287.6641.peg.5787) or (fig|287.6641.peg.5813 and fig|287.6641.peg.5784 and fig|287.6641.peg.5812 and fig|287.6641.peg.5811) or fig|287.6641.peg.339

30. Ureidoglycine aminohydrolase, EC 3.5.3.-, 3.5.3.26
   H2O + Ureidoglycine ⇌ NH3 + Ureidoglycolate  (cytosol_0)
   Genes: fig|287.6641.peg.338

31. 5 phosphoribosylamine diphosphate phospho alpha D ribosyltransferase glutamate amidating, EC 2.4.2.14
   H2O + L-Glutamine + PRPP → PPi + L-Glutamate + H+ + 5-Phosphoribosylamine  (cytosol_0)
   Genes: fig|287.6641.peg.2002 or fig|287.6641.peg.721

32. 5-Phospho-D-ribosylamine:glycine ligase (ADP-forming), EC 6.3.4.13
   ATP + Glycine + 5-Phosphoribosylamine → ADP + Phosphate + H+ + GAR  (cytosol_0)
   Genes: fig|287.6641.peg.5774

33. ATP GDP phosphotransferase, EC 2.7.4.6
   ATP + GDP ⇌ ADP + GTP  (cytosol_0)
   Genes: fig|287.6641.peg.1244

34. P1 P4 bis5 adenosyl tetraphosphate nucleotidebisphosphohydrolase, EC 3.6.1.41
   H2O + AppppA → 2 ADP  (cytosol_0)
   Genes: fig|287.6641.peg.663

35. ATP:(d)GMP phosphotransferase, EC 2.7.4.12, 2.7.4.8
   ATP + H+ + dGMP ⇌ ADP + dGDP  (cytosol_0)
   Genes: fig|287.6641.peg.6379 or fig|287.6641.peg.6379

36. 1 5 Phosphoribosyl 5 amino 4 carboxyimidazole L aspartate ligase ADP forming, EC 6.3.2.6
   ATP + L-Aspartate + 5'-Phosphoribosyl-4-carboxy-5-aminoimidazole → ADP + Phosphate + H+ + SAICAR  (cytosol_0)
   Genes: fig|287.6641.peg.4766 or fig|287.6641.peg.4827

37. ATP IDP phosphotransferase, EC 2.7.4.6
   ATP + IDP ⇌ ADP + ITP  (cytosol_0)
   Genes: fig|287.6641.peg.1244

38. ADPribose ribophosphohydrolase, EC 3.6.1.-, 3.6.1.13, 3.6.1.21
   H2O + ADPribose → AMP + 2 H+ + ribose-5-phosphate  (cytosol_0)
   Genes: fig|287.6641.peg.2542 or fig|287.6641.peg.5895

39. 2 Deoxyadenosine 5 diphosphate oxidized thioredoxin 2 oxidoreductase, EC 1.17.4.1
   ADP + trdrd → H2O + dADP + trdox  (cytosol_0)
   Genes: fig|287.6641.peg.4604 or fig|287.6641.peg.4603

40. ATP dAMP phosphotransferase, EC 2.7.4.11, 2.7.4.3
   ATP + H+ + dAMP ⇌ ADP + dADP  (cytosol_0)
   Genes: fig|287.6641.peg.1406

41. ATP dADP phosphotransferase, EC 2.7.4.6
   ATP + dADP ⇌ ADP + dATP  (cytosol_0)
   Genes: fig|287.6641.peg.1244

42. ATP:sulfate adenylyltransferase, EC 2.7.7.4
   ATP + Sulfate ⇌ PPi + APS  (cytosol_0)
   Genes: fig|287.6641.peg.5324 or fig|287.6641.peg.5323

43. ATP:adenylylsulfate 3'-phosphotransferase, EC 2.7.1.25
   ATP + APS ⇌ ADP + 3-phosphoadenylylsulfate + H+  (cytosol_0)
   Genes: fig|287.6641.peg.5323

44. ATP GTP 3 diphosphotransferase, EC 2.7.6.5
   ATP + GTP ⇌ AMP + 2 H+ + Guanosine 5'-triphosphate,3'-diphosphate  (cytosol_0)
   Genes: fig|287.6641.peg.4839 or fig|287.6641.peg.6381

45. ATP diphosphate lyase cyclizing 3 5 cyclic AMP forming, EC 4.6.1.1
   ATP → PPi + H+ + cAMP  (cytosol_0)
   Genes: (fig|287.6641.peg.1355 or fig|287.6641.peg.6285) or (fig|287.6641.peg.6285 or fig|287.6641.peg.1355)

46. Adenosine 3',5'-phosphate 5'-nucleotidohydrolase, EC 3.1.4.17, 3.1.4.53
   H2O + cAMP ⇌ AMP + H+  (cytosol_0)
   Genes: fig|287.6641.peg.5893

47. ATP:adenosine 5'-phosphotransferase, EC 2.7.1.20, 2.7.1.74
   ATP + Adenosine ⇌ ADP + AMP + H+  (cytosol_0)
   Genes: fig|287.6641.peg.5415

48. 2 Deoxyguanosine 5 diphosphate oxidized thioredoxin 2 oxidoreductase, EC 1.17.4.1
   GDP + trdrd → H2O + dGDP + trdox  (cytosol_0)
   Genes: fig|287.6641.peg.4604 or fig|287.6641.peg.4603

49. ATP:carbamate phosphotransferase, EC 2.7.2.2
   ATP + CO2 + NH3 ⇌ ADP + 2 H+ + Carbamoylphosphate  (cytosol_0)
   Genes: fig|287.6641.peg.6178

50. 5-Hydroxyisourate amidohydrolase, EC 3.5.2.17
   H2O + 5-Hydroxyisourate → H+ + 5-Hydroxy-2-oxo-4-ureido-2,5-dihydro-1H-imidazole-5-carboxylate  (cytosol_0)
   Genes: fig|287.6641.peg.464 or fig|287.6641.peg.6593 or fig|287.6641.peg.1573

51. rxn04457
   5-Hydroxy-2-oxo-4-ureido-2,5-dihydro-1H-imidazole-5-carboxylate → CO2 + (R)-Allantoin  (cytosol_0)
   Genes: unknown gene

52. Deoxyadenosine aminohydrolase, EC 3.5.4.4
   H2O + H+ + Deoxyadenosine → NH3 + Deoxyinosine  (cytosol_0)
   Genes: fig|287.6641.peg.163

53. Adenosine aminohydrolase, EC 3.5.4.4
   H2O + H+ + Adenosine → NH3 + Inosine  (cytosol_0)
   Genes: fig|287.6641.peg.163

54. 2 Deoxyadenosine 5 triphosphate oxydized thioredoxin 2 oxidoreductase, EC 1.17.4.2
   ATP + trdrd → H2O + dATP + trdox  (cytosol_0)
   Genes: fig|287.6641.peg.3706

55. rxn03323, EC 3.5.3.-
   H2O + 2 H+ + 5-Ureido-4-imidazole carboxylate ⇌ CO2 + NH3 + 5-Amino-4-imidazole carboxylate  (cytosol_0)
   Genes: fig|287.6641.peg.338